Pathway: Benzoate degradation - Vibrio cholerae O1 2012EL-2176
KEGG pathway vcq00362
Organism: Vibrio cholerae O1 2012EL-2176 (Prokaryotes > Bacteria > other Gammaproteobacteria > Vibrio)
Derived from the reference map by orthology, which does not show that the pathway is active here.
Class: Metabolism > Xenobiotics biodegradation and metabolism

Reactions:
Cyclohexane-1-carboxylate => trans-4-Hydroxycyclohexanecarboxylate. Cyclohexane-1-carboxylate + 2 Reduced ferredoxin + Oxygen + 2 H+ <=> trans-4-Hydroxycyclohexanecarboxylate + 2 Oxidized ferredoxin + H2O (R13327, EC 1.14.15.40). Catalysed by ferredoxin, 2Fe-2S: EN18_07150.
3-Oxoadipyl-CoA => Succinyl-CoA + Acetyl-CoA. Succinyl-CoA + Acetyl-CoA <=> CoA + 3-Oxoadipyl-CoA (R00829, EC 2.3.1.16). Catalysed by acetyl-CoA acyltransferase: EN18_08565, fadA (EN18_17620).
3-Hydroxypimeloyl-CoA => 3-Oxopimeloyl-CoA. 3-Hydroxypimeloyl-CoA + NAD+ <=> 3-Oxopimeloyl-CoA + NADH + H+ (R05305, EC 1.1.1.35). Catalysed by 3-hydroxyacyl-CoA dehydrogenase / enoyl-CoA hydratase / 3-hydroxybutyryl-CoA epimerase: fadJ (EN18_08570); 3-hydroxyacyl-CoA dehydrogenase / enoyl-CoA hydratase / 3-hydroxybutyryl-CoA epimerase / enoyl-CoA isomerase: fadB (EN18_17625).
3-Oxopimeloyl-CoA => Glutaryl-CoA. 3-Oxopimeloyl-CoA + CoA <=> Glutaryl-CoA + Acetyl-CoA (R05586, EC 2.3.1.16). Catalysed by acetyl-CoA acyltransferase: EN18_08565, fadA.
Crotonoyl-CoA => (S)-3-Hydroxybutanoyl-CoA. (S)-3-Hydroxybutanoyl-CoA <=> Crotonoyl-CoA + H2O (R03026, EC 4.2.1.17). Catalysed by 3-hydroxyacyl-CoA dehydrogenase / enoyl-CoA hydratase / 3-hydroxybutyryl-CoA epimerase: fadJ; 3-hydroxyacyl-CoA dehydrogenase / enoyl-CoA hydratase / 3-hydroxybutyryl-CoA epimerase / enoyl-CoA isomerase: fadB.
Acetoacetyl-CoA => Acetyl-CoA. 2 Acetyl-CoA <=> CoA + Acetoacetyl-CoA (R00238, EC 2.3.1.16, 2.3.1.9). Catalysed by acetyl-CoA C-acetyltransferase: EN18_01820; acetyl-CoA acyltransferase: EN18_08565, fadA.
Glutaconyl-1-CoA => Crotonoyl-CoA. Glutaconyl-1-CoA <=> Crotonoyl-CoA + CO2 (R03028, EC 1.3.8.6, 7.2.4.5). Catalysed by carboxybiotin decarboxylase: EN18_07340, EN18_19760.
